Histidine metabolism - Azoarcus olearius DQS-4
KEGG pathway aoa00340
Organism: Azoarcus olearius DQS-4 (Prokaryotes > Bacteria > Betaproteobacteria > Azoarcus)
Genes are placed on KEGG's reference pathway by orthology. The organism may not use every step.
Class: Metabolism > Amino acid metabolism

## Histidine biosynthesis, PRPP => histidine (module M00026, complete in this genome)
(1) 5-Phospho-alpha-D-ribose 1-diphosphate <=> 1-(5-Phospho-D-ribosyl)-ATP. 1-(5-Phospho-D-ribosyl)-ATP + Diphosphate <=> ATP + 5-Phospho-alpha-D-ribose 1-diphosphate (R01071, EC 2.4.2.17). Catalysed by ATP phosphoribosyltransferase: dqs_0887; ATP phosphoribosyltransferase regulatory subunit: dqs_1009.
(2) 1-(5-Phospho-D-ribosyl)-ATP => Phosphoribosyl-AMP. 1-(5-Phospho-D-ribosyl)-ATP + H2O <=> Phosphoribosyl-AMP + Diphosphate (R04035, EC 3.6.1.31). Catalysed by phosphoribosyl-ATP pyrophosphohydrolase: dqs_3479.
(3) Phosphoribosyl-AMP => 5-(5-Phospho-D-ribosylaminoformimino)-1-(5-phosphoribosyl)-imidazole-4-carboxamide. Phosphoribosyl-AMP + H2O <=> 5-(5-Phospho-D-ribosylaminoformimino)-1-(5-phosphoribosyl)-imidazole-4-carboxamide (R04037, EC 3.5.4.19). Catalysed by phosphoribosyl-AMP cyclohydrolase: dqs_3480.
(4) 5-(5-Phospho-D-ribosylaminoformimino)-1-(5-phosphoribosyl)-imidazole-4-carboxamide <=> N-(5'-Phospho-D-1'-ribulosylformimino)-5-amino-1-(5''-phospho-D-ribosyl)-4-imidazolecarboxamide (R04640, EC 5.3.1.16). Catalysed by phosphoribosylformimino-5-aminoimidazole carboxamide ribotide isomerase: dqs_3482.
(5) N-(5'-Phospho-D-1'-ribulosylformimino)-5-amino-1-(5''-phospho-D-ribosyl)-4-imidazolecarboxamide => D-erythro-1-(Imidazol-4-yl)glycerol 3-phosphate. N-(5'-Phospho-D-1'-ribulosylformimino)-5-amino-1-(5''-phospho-D-ribosyl)-4-imidazolecarboxamide + L-Glutamine <=> D-erythro-1-(Imidazol-4-yl)glycerol 3-phosphate + 1-(5'-Phosphoribosyl)-5-amino-4-imidazolecarboxamide + L-Glutamate (R04558, EC 4.3.2.10). Catalysed by imidazole glycerol-phosphate synthase subunit HisF: dqs_3481; imidazole glycerol-phosphate synthase subunit HisH: dqs_3483.
(6) D-erythro-1-(Imidazol-4-yl)glycerol 3-phosphate => 3-(Imidazol-4-yl)-2-oxopropyl phosphate. D-erythro-1-(Imidazol-4-yl)glycerol 3-phosphate <=> 3-(Imidazol-4-yl)-2-oxopropyl phosphate + H2O (R03457, EC 4.2.1.19). Catalysed by imidazoleglycerol-phosphate dehydratase: dqs_3484.
(7) 3-(Imidazol-4-yl)-2-oxopropyl phosphate <=> L-Histidinol phosphate. L-Histidinol phosphate + 2-Oxoglutarate <=> 3-(Imidazol-4-yl)-2-oxopropyl phosphate + L-Glutamate (R03243, EC 2.6.1.9). Catalysed by histidinol-phosphate aminotransferase: dqs_3485, dqs_1177.
(8) L-Histidinol phosphate => L-Histidinol. L-Histidinol phosphate + H2O <=> L-Histidinol + Orthophosphate (R03013, EC 3.1.3.15). Catalysed by histidinol-phosphatase: dqs_3976.
(9) L-Histidinol => L-Histidinal. L-Histidinol + NAD+ <=> L-Histidinal + NADH + H+ (R03012, EC 1.1.1.23). Catalysed by histidinol dehydrogenase: dqs_0888.
(10) L-Histidinal => L-Histidine. L-Histidinal + H2O + NAD+ <=> L-Histidine + NADH + H+ (R01163, EC 1.1.1.23). Catalysed by histidinol dehydrogenase: dqs_0888.

## Further reactions
- N-Formyl-L-glutamate => L-Glutamate. N-Formyl-L-glutamate + H2O <=> Formate + L-Glutamate (R00525, EC 3.5.1.68). Catalysed by N-formylglutamate deformylase: dqs_3138.
- L-Histidine => Hercynine. L-Histidine + 3 S-Adenosyl-L-methionine + H+ <=> Hercynine + 3 S-Adenosyl-L-homocysteine (R01169, EC 2.1.1.44). Catalysed by L-histidine Nalpha-methyltransferase: dqs_1873.
- Imidazole-4-acetaldehyde => Imidazole-4-acetate. Imidazole-4-acetaldehyde + NAD+ + H2O <=> Imidazole-4-acetate + NADH + H+ (R04065, EC 1.2.1.3). Catalysed by aldehyde dehydrogenase (NAD+): dqs_0229, dqs_2991.
- N-Methylhistamine => Methylimidazole acetaldehyde. N-Methylhistamine + H2O + Oxygen <=> Methylimidazole acetaldehyde + Ammonia + Hydrogen peroxide (R04674, EC 1.4.3.4). Catalysed by monoamine oxidase: dqs_2919.

## Modules complete in this genome
- Histidine biosynthesis, PRPP => histidine (M00026)
